Lactobacillus casei UCD174 (Tjmoutinho/Lactobacillus): Nicotinate and nicotinamide metabolism
Organism: Lacticaseibacillus casei UCD174
9 reactions and 7 genes.
The model file names no subsystems; reactions are grouped by the subsystem or pathway that their identifiers have in BiGG, VMH, KEGG or MetaCyc, so a group may be only a fragment of its pathway.

reaction | equation | compartment | EC | gene rule | PMID
rxn01646_c: N-Ribosylnicotinamide:orthophosphate ribosyltransferase | Phosphate + N-Ribosylnicotinamide ⇌ H+ + Nicotinamide + Ribose 1-phosphate | cytosol | 2.4.2.1 | 1051659_._3_._peg_._378 | -
rxn01647_c: Nicotinate D-ribonucleoside:orthophosphate ribosyltransferase | Phosphate + Nicotinate D-ribonucleoside ⇌ H+ + Niacin + Ribose 1-phosphate | cytosol | 2.4.2.1 | 1051659_._3_._peg_._378 | -
rxn01265_c: Nicotinate D-ribonucleotide:diphosphate phosphoribosyltransferase | PPi + Nicotinate ribonucleotide ⇌ PRPP + Niacin | cytosol | 2.4.2.11 | 1051659_._3_._peg_._1975 | -
rxn02402_c: Nicotinate-nucleotide:pyrophosphate phosphoribosyltransferase (carboxylating) | H+ + PRPP + Quinolinate → CO2 + PPi + Nicotinate ribonucleotide | cytosol | 2.4.2.19 | 1051659_._3_._peg_._1174 | -
rxn02155_c: ATP:nicotinamide-nucleotide adenylyltransferase | ATP + Nicotinate ribonucleotide ⇌ PPi + Deamido-NAD | cytosol | 2.7.7.1, 2.7.7.18 | 1051659_._3_._peg_._1858 or 1051659_._3_._peg_._1858 | -
rxn00138_c: deamido-NAD+:ammonia ligase (AMP-forming) | ATP + NH3 + Deamido-NAD → NAD + PPi + AMP + 2 H+ | cytosol | 6.3.1.5, 6.3.5.1 | 1051659_._3_._peg_._1973 | -
rxn01671_c: ATP:N-ribosylnicotinamide 5'-phosphotransferase | ATP + N-Ribosylnicotinamide ⇌ ADP + H+ + Nicotinamide ribonucleotide | cytosol | 2.7.1.22 | 1051659_._3_._peg_._1714 | -
rxn00105_c: ATP:nicotinamide-nucleotide adenylyltransferase | ATP + Nicotinamide ribonucleotide ⇌ NAD + PPi | cytosol | 2.7.7.1, 2.7.7.18 | 1051659_._3_._peg_._1858 | -
rxn00077_c: ATP:NAD+ 2'-phosphotransferase | ATP + NAD ⇌ NADP + ADP + H+ | cytosol | 2.7.1.23 | 1051659_._3_._peg_._938 | -